One subsystem of Path2Models BMID000000140762, a genome-scale metabolic model of Chlorobium phaeobacteroides (strain DSM 266): 27 reactions and 38 genes.
The model assigns no subsystems; reactions are grouped by the KEGG pathway of their KEGG reaction, so a group may be only a fragment of its pathway. Arrows are two-way because the pipeline did not curate directions.

1. ATP:L-aspartate 4-phosphotransferase, EC 2.7.2.4
   ATP + L-aspartate(1-) <=> 4-phosphonato-L-aspartic acid(2-) + ADP  (intracellular)
   Genes: Cpha266_2542 or Cpha266_2583 or MetaCyc_GHX4_2631_MONOMER

2. L-Aspartate-4-semialdehyde:NADP+ oxidoreductase (phosphorylating), EC 1.2.1.11
   H(+) + 4-phosphonato-L-aspartic acid(2-) + NADPH <=> L-aspartate 4-semialdehyde + NADP(+) + phosphate  (intracellular)
   Genes: Cpha266_2287 or MetaCyc_GHX4_2328_MONOMER

3. L-Homoserine:NAD+ oxidoreductase, EC 1.1.1.3
   H(+) + NADH(2-) + L-aspartate 4-semialdehyde <=> L-homoserine zwitterion + NAD(+)  (intracellular)
   Genes: Cpha266_2542

4. L-homoserine:NADP+ oxidoreductase, EC 1.1.1.3
   H(+) + L-aspartate 4-semialdehyde + NADPH <=> L-homoserine zwitterion + NADP(+)  (intracellular)
   Genes: Cpha266_2542 or MetaCyc_GHX4_2590_MONOMER

5. Acetyl-CoA:L-homoserine O-acetyltransferase, EC 2.3.1.31
   CoA + O-acetyl-L-homoserine zwitterion <=> acetyl-CoA(4-) + L-homoserine zwitterion  (intracellular)
   Genes: Cpha266_1766 or MetaCyc_GHX4_1803_MONOMER

6. acetyl-CoA:L-serine O-acetyltransferase, EC 2.3.1.30
   CoA + O-acetyl-L-serine zwitterion <=> acetyl-CoA(4-) + L-serine  (intracellular)
   Genes: Cpha266_1806 or Cpha266_1817 or Cpha266_1824 or MetaCyc_GHX4_1843_MONOMER or MetaCyc_GHX4_1854_MONOMER or MetaCyc_GHX4_1861_MONOMER

7. 5-Methylthio-5-deoxy-D-ribose-1-phosphate ketol-isomerase, EC 5.3.1.23
   S-methyl-5-thio-alpha-D-ribose 1-phosphate(2-) <=> S-methyl-5-thio-D-ribulose 1-phosphate(2-)  (intracellular)
   Genes: Cpha266_0701 or MetaCyc_GHX4_713_MONOMER

8. S-Adenosyl-L-homocysteine hydrolase, EC 3.3.1.1
   S-adenosyl-L-homocysteine + H2O <=> homocysteine zwitterion + adenosine  (intracellular)
   Genes: Cpha266_0921 or MetaCyc_GHX4_939_MONOMER

9. 5-Methyltetrahydrofolate:L-homocysteine S-methyltransferase, EC 2.1.1.13, 2.1.1.14
   L-methionine zwitterion + (6S)-5,6,7,8-tetrahydrofolate <=> homocysteine zwitterion + 5-methyltetrahydrofolate(2-)  (intracellular)
   Genes: Cpha266_2102 or MetaCyc_GHX4_2143_MONOMER

10. O4-succinyl-L-homoserine:hydrogen sulfide S-(3-amino-3-carboxypropyl)transferase, EC 2.5.1.-, 2.5.1.48, 4.2.99.9
   O-succinyl-L-homoserinate(1-) + hydrogen sulfide <=> homocysteine zwitterion + succinate(2-)  (intracellular)
   Genes: Cpha266_0732

11. O-acetyl-L-homoserine acetate-lyase (L-homocysteine forming), EC 2.5.1.49
   H(+) + thioredoxin + trioxidosulfanidosulfate(1-) + O-acetyl-L-homoserine zwitterion <=> homocysteine zwitterion + thioredoxin disulfide + acetate + HSO(3)(-)  (intracellular)
   Genes: Cpha266_0732 or Cpha266_1767

12. O3-acetyl-L-serine:hydrogen-sulfide 2-amino-2-carboxyethyltransferase, EC 2.5.1.47, 2.5.1.49, 2.5.1.65, 4.2.99.8
   acetate + L-cysteine zwitterion <=> O-acetyl-L-serine zwitterion + hydrogen sulfide  (intracellular)
   Genes: Cpha266_2280 or Cpha266_2364 or MetaCyc_GHX4_2321_MONOMER or MetaCyc_GHX4_2405_MONOMER

13. O3-Acetyl-L-serine acetate-lyase (adding hydrogen sulfide), EC 2.5.1.47, 2.5.1.48
   H(+) + S-sulfo-L-cysteine + acetate <=> trioxidosulfanidosulfate(1-) + O-acetyl-L-serine zwitterion  (intracellular)
   Genes: MetaCyc_GHX4_2321_MONOMER or MetaCyc_GHX4_2405_MONOMER

14. O-acetyl-L-homoserine:hydrogen sulfide S-(3-amino-3-carboxypropyl)transferase, EC 2.5.1.49, 4.2.99.10, 4.2.99.8
   O-acetyl-L-homoserine zwitterion + hydrogen sulfide <=> homocysteine zwitterion + acetate  (intracellular)
   Genes: Cpha266_1767 or Cpha266_0732 or MetaCyc_GHX4_1804_MONOMER

15. O-Acetyl-L-homoserine succinate-lyase (adding cysteine), EC 2.5.1.48, 2.5.1.49, 4.2.99.9
   H(+) + acetate + L-cystathionine dizwitterion <=> L-cysteine zwitterion + O-acetyl-L-homoserine zwitterion  (intracellular)
   Genes: Cpha266_0732

16. L-cysteine:2-oxoglutarate aminotransferase, EC 2.6.1.1
   2-oxoglutarate + L-cysteine zwitterion <=> 3-mercaptopyruvate + glutamate(1-)  (intracellular)
   Genes: Cpha266_1014

17. L-Cysteine:2-oxoglutarate aminotransferase, EC 2.6.1.1, 2.6.1.3
   2-oxoglutarate + L-cysteine zwitterion <=> 3-mercaptopyruvate + L-glutamate  (intracellular)
   Genes: Cpha266_1014

18. L-cysteate:2-oxoglutarate aminotransferase, EC 2.6.1.1
   2-oxoglutarate + L-cysteate(1-) <=> 3-sulfonatopyruvate(2-) + L-glutamate  (intracellular)
   Genes: Cpha266_1014 or MetaCyc_GHX4_1291_MONOMER

19. 3-sulfino-L-alanine:2-oxoglutarate aminotransferase, EC 2.6.1.-, 2.6.1.1
   2-oxoglutarate + 3-sulfino-L-alanine <=> 3-sulfinyl-pyruvate + L-glutamate  (intracellular)
   Genes: Cpha266_1014

20. O-Succinyl-L-homoserine succinate-lyase (adding cysteine), EC 2.5.1.48, 4.2.99.9
   H(+) + succinate(2-) + L-cystathionine dizwitterion <=> L-cysteine zwitterion + O-succinyl-L-homoserinate(1-)  (intracellular)
   Genes: Cpha266_0732 or MetaCyc_GHX4_744_MONOMER

21. O-Succinyl-L-homoserine succinate-lyase (deaminating; 2-oxobutanoate-forming), EC 2.5.1.48, 4.2.99.9
   H(+) + H2O + O-succinyl-L-homoserinate(1-) <=> 2 H(+) + NH4(+) + 2-oxobutanoate + succinate(2-)  (intracellular)
   Genes: Cpha266_0732 or MetaCyc_GHX4_744_MONOMER

22. L-cystathionine L-homocysteine-lyase (deaminating; pyruvate-forming), EC 4.4.1.8
   H2O + L-cystathionine dizwitterion <=> homocysteine zwitterion + NH4(+) + pyruvate  (intracellular)
   Genes: MetaCyc_GHX4_744_MONOMER

23. S-Adenosyl-L-methionine:L-homocysteine S-methyltransferase, EC 2.1.1.-, 2.1.1.10
   H(+) + S-adenosyl-L-homocysteine + L-methionine zwitterion <=> homocysteine zwitterion + S-adenosyl-L-methionine  (intracellular)
   Genes: Cpha266_2102

24. ATP:L-methionine S-adenosyltransferase, EC 2.5.1.6
   H2O + ATP + L-methionine zwitterion <=> diphosphate(3-) + S-adenosyl-L-methionine + phosphate  (intracellular)
   Genes: Cpha266_0746 or Cpha266_0922 or MetaCyc_GHX4_758_MONOMER or MetaCyc_GHX4_940_MONOMER

25. S-Adenosyl-L-methionine:DNA (cytosine-5-)-methyltransferase, EC 2.1.1.37
   H(+) + a DNA 5-methylcytosine + S-adenosyl-L-homocysteine <=> DNA-Cytosines + S-adenosyl-L-methionine  (intracellular)
   Genes: Cpha266_0080 or Cpha266_0083 or MetaCyc_GHX4_81_MONOMER or MetaCyc_GHX4_84_MONOMER

26. Trimethylaminoacetate:L-homosysteine S-methyltransferase, EC 2.1.1.5
   homocysteine zwitterion + betaine <=> N,N-dimethylglycine zwitterion + L-methionine zwitterion  (intracellular)
   Genes: Cpha266_2102

27. 5-Methyltetrahydropteroyltri-L-glutamate:L-homocysteine S-methyltransferase, EC 2.1.1.14
   homocysteine zwitterion + 5-methyltetrahydropteroyltri-L-glutamate(4-) <=> tetrahydropteroyltri-L-glutamate(4-) + L-methionine zwitterion  (intracellular)
   Genes: Cpha266_2102

Genes: Cpha266_2542, Cpha266_2583, MetaCyc_GHX4_2631_MONOMER, Cpha266_2287, MetaCyc_GHX4_2328_MONOMER, MetaCyc_GHX4_2590_MONOMER, Cpha266_0701, MetaCyc_GHX4_713_MONOMER, Cpha266_2102, MetaCyc_GHX4_2143_MONOMER, Cpha266_0746, Cpha266_0922, MetaCyc_GHX4_758_MONOMER, MetaCyc_GHX4_940_MONOMER, Cpha266_0921, MetaCyc_GHX4_939_MONOMER, Cpha266_0080, Cpha266_0083, MetaCyc_GHX4_81_MONOMER, MetaCyc_GHX4_84_MONOMER, Cpha266_0732, Cpha266_2280, Cpha266_2364, MetaCyc_GHX4_2321_MONOMER, MetaCyc_GHX4_2405_MONOMER, Cpha266_1806, Cpha266_1817, Cpha266_1824, MetaCyc_GHX4_1843_MONOMER, MetaCyc_GHX4_1854_MONOMER, MetaCyc_GHX4_1861_MONOMER, Cpha266_1014, MetaCyc_GHX4_1291_MONOMER, Cpha266_1766, MetaCyc_GHX4_1803_MONOMER, MetaCyc_GHX4_744_MONOMER, Cpha266_1767, MetaCyc_GHX4_1804_MONOMER

Subsystem: Cysteine and methionine metabolism